Glyoxylate Metabolism in an organism or community that the file does not name
Subsystem of SRR9220787.asm1 (Gibbons-Lab/2021_microbiome_course_data), a genome-scale metabolic model of an organism or community that the file does not name. It holds 6 reactions and 11 genes.
The model file names no subsystems; reactions are grouped by the subsystem or pathway that their identifiers have in BiGG, VMH, KEGG or MetaCyc, so a group may be only a fragment of its pathway.

- L 4 Hydroxyglutamate semialdehyde + H2O + NAD+ ⇌ L erythro 4 Hydroxyglutamate + 2 H+ + NADH in the cytosol. 4HGLSD (EC 1.2.1.88), encoded by k141_41_31.
- Dehydroglycine + H2O + H+ → Glyoxylate + Ammonium in the cytosol. Dehydroglycine Hydratase, spontaneous (no gene).
- 2 Glyoxylate + H+ → 2-Hydroxy-3-oxopropanoate + CO2 in the cytosol. Glyoxalate carboligase (EC 4.1.1.47), encoded by k141_142_107 or k141_184_11.
- Glyoxylate + H+ + NADH → Glycolate + NAD+ in the cytosol. Glycolate dehydrogenase (NAD) (EC 1.1.1.26, 1.1.1.29, 1.1.1.79), encoded by k141_103_15 or k141_41_17 or k141_86_156 or (k141_86_5 and k141_86_6) or (k141_86_5 and k141_86_6 and k141_86_7).
- Glyoxylate + H+ + NADPH → Glycolate + NADP+ in the cytosol. Glycolate dehydrogenase (NADP) (EC 1.1.1.79), encoded by k141_103_15 or k141_41_17.
- ATP + (R)-Glycerate → 3-Phospho-D-glycerate + ADP + H+ in the cytosol. Glycerate kinase (EC 2.7.1.31), encoded by k141_184_17 or k141_86_155.